Pathway: Glycine, serine and threonine metabolism - rtea
KEGG pathway rtea00260
Organism: rtea
Derived from the reference map by orthology, which does not show that the pathway is active here.
Class: Metabolism > Amino acid metabolism

[Serine biosynthesis, glycerate-3P => serine (module M00020, partly present)]
1. 3-Phospho-D-glycerate <=> 3-Phosphonooxypyruvate. 3-Phospho-D-glycerate + NAD+ <=> 3-Phosphonooxypyruvate + NADH + H+ (R01513, EC 1.1.1.95). Catalysed by D-3-phosphoglycerate dehydrogenase / 2-oxoglutarate reductase: HK414_13500, serA (HK414_23650).
2. 3-Phosphonooxypyruvate <=> O-Phospho-L-serine. Reaction R04173. No gene is listed for this step.
3. O-Phospho-L-serine => L-Serine. O-Phospho-L-serine + H2O <=> L-Serine + Orthophosphate (R00582, EC 3.1.3.3). Catalysed by phosphoserine phosphatase: serB (HK414_12310).

[Further reactions]
L-Aspartate 4-semialdehyde <=> L-Homoserine. L-Homoserine + NAD+ <=> L-Aspartate 4-semialdehyde + NADH + H+ (R01773, EC 1.1.1.3). Catalysed by homoserine dehydrogenase: HK414_17135.
L-Aspartate 4-semialdehyde <=> L-Homoserine. L-Homoserine + NADP+ <=> L-Aspartate 4-semialdehyde + NADPH + H+ (R01775, EC 1.1.1.3). Catalysed by homoserine dehydrogenase: HK414_17135.
L-Homoserine => O-Phospho-L-homoserine. ATP + L-Homoserine <=> ADP + O-Phospho-L-homoserine (R01771, EC 2.7.1.39). Catalysed by homoserine kinase type II: HK414_09240.
Glycine <=> L-Serine. 5,10-Methylenetetrahydrofolate + Glycine + H2O <=> Tetrahydrofolate + L-Serine (R00945, EC 2.1.2.1). Catalysed by glycine hydroxymethyltransferase: HK414_01650.
Glycine + Lipoylprotein <=> [Protein]-S8-aminomethyldihydrolipoyllysine + CO2 (R03425, EC 1.4.4.2). Catalysed by glycine cleavage system P protein (glycine dehydrogenase): gcvP (HK414_10175).
L-Serine => Phosphatidylserine. CDP-diacylglycerol + L-Serine <=> CMP + Phosphatidylserine (R01800, EC 2.7.8.8). Catalysed by CDP-diacylglycerol---serine O-phosphatidyltransferase: pssA (HK414_12860).
L-Serine => L-Tryptophan. L-Serine + Indoleglycerol phosphate <=> L-Tryptophan + D-Glyceraldehyde 3-phosphate + H2O (R02722, EC 4.2.1.20). Catalysed by tryptophan synthase alpha chain: HK414_20305; tryptophan synthase beta chain: trpB (HK414_20300).
D-Glycerate <=> Hydroxypyruvate. D-Glycerate + NAD+ <=> Hydroxypyruvate + NADH + H+ (R01388, EC 1.1.1.81). Catalysed by glyoxylate/hydroxypyruvate/2-ketogluconate reductase: HK414_17825; glyoxylate/hydroxypyruvate reductase: HK414_22070.
D-Glycerate <=> Hydroxypyruvate. D-Glycerate + NADP+ <=> Hydroxypyruvate + NADPH + H+ (R01392, EC 1.1.1.79, 1.1.1.81). Catalysed by glyoxylate/hydroxypyruvate/2-ketogluconate reductase: HK414_17825; glyoxylate/hydroxypyruvate reductase: HK414_22070.

[Other genes on the map]
gcvH (HK414_10180): glycine cleavage system protein GcvH [K02437]
